Organism: Homo sapiens
Category: Metabolite Pathway / Metabolic

Description:
A triglyceride (TG, triacylglycerol, TAG, or triacylglyceride) is an ester derived from glycerol and three fatty acids. Triglycerides are the main constituents of body fat in humans and other animals, as well as vegetable fat. They are also present in the blood to enable the bidirectional transference of adipose fat and blood glucose from the liver, and are a major component of human skin oils. (Wikipedia) De novo biosynthesis of triglycerides is also known as the phosphatidic acid pathway, and it is mainly associated with the liver and adipose tissue. All membrane-localized enzymes are coloured dark green in the image. First, dihydroxyacetone phosphate (or glycerone phosphate) from glycolysis is used by the cytosolic enzyme glycerol-3-phosphate dehydrogenase [NAD(+)] to synthesize sn-glycerol 3-phosphate. Second, the mitochondrial outer membrane enzyme glycerol-3-phosphate acyltransferase esterifies an acyl-group to the sn-1 position of sn-glycerol 3-phosphate to form 1-acyl-sn-glycerol 3-phosphate (lysophosphatidic acid or LPA). The next three steps are localized to the endoplasmic reticulum membrane. The enzyme 1-acyl-sn-glycerol-3-phosphate acyltransferase converts LPA into phosphatidic acid (1,2-diacyl-sn-glycerol 3-phosphate) by esterifying an acyl-group to the sn-2 position of the glycerol backbone. Next, magnesium-dependent phosphatidate phosphatase catalyzes the conversion of phosphatidic acid into diacylglycerol. Last, the enzyme diacylglycerol O-acyltransferase synthesizes triacylglycerol from diacylglycerol and a fatty acyl-CoA.

Proteins:
Glycerol-3-phosphate acyltransferase 1, mitochondrial (GPAM, Q9HCL2); Glycerol-3-phosphate dehydrogenase [NAD(+)], cytoplasmic (GPD1, P21695); 1-acyl-sn-glycerol-3-phosphate acyltransferase alpha (AGPAT1, Q99943); Diacylglycerol O-acyltransferase 1 (DGAT1, O75907); Phosphatidate phosphatase LPIN1 (LPIN1, Q14693)

Metabolites:
Coenzyme A; DG(14:0/22:2(13Z,16Z)/0:0); Dihydroxyacetone phosphate; Docosadienoyl-CoA; Eicosatetraenoyl-CoA; Glycerol 3-phosphate; Hydrogen Ion; LPA(14:0/0:0); NAD; NADH; PA(14:0/22:2(13Z,16Z)); Phosphate; TG(14:0/22:2(13Z,16Z)/20:4(8Z,11Z,14Z,17Z)); Tetradecanoyl-CoA; Water

Reactions:
1. NADH + Dihydroxyacetone phosphate + Hydrogen Ion => NAD + Glycerol 3-phosphate; catalysed by Glycerol-3-phosphate dehydrogenase [NAD(+)], cytoplasmic (GPD1)
2. Tetradecanoyl-CoA + Glycerol 3-phosphate => Coenzyme A + LPA(14:0/0:0); catalysed by Glycerol-3-phosphate acyltransferase 1, mitochondrial (GPAM)
3. LPA(14:0/0:0) + Docosadienoyl-CoA => Coenzyme A + PA(14:0/22:2(13Z,16Z)); catalysed by 1-acyl-sn-glycerol-3-phosphate acyltransferase alpha (AGPAT1)
4. Water + PA(14:0/22:2(13Z,16Z)) => Phosphate + DG(14:0/22:2(13Z,16Z)/0:0); catalysed by Phosphatidate phosphatase LPIN1 (LPIN1)
5. Eicosatetraenoyl-CoA + DG(14:0/22:2(13Z,16Z)/0:0) => Coenzyme A + TG(14:0/22:2(13Z,16Z)/20:4(8Z,11Z,14Z,17Z)); catalysed by Diacylglycerol O-acyltransferase 1 (DGAT1)

Linked pathways:
Glycolysis via Dihydroxyacetone phosphate

References:
PMID 18238778, PMID 21873652, PMID 16214399, PMID 8944226, PMID 24549054, PMID 7772607, PMID 14702039, PMID 17974005

Pathway: De Novo Triacylglycerol Biosynthesis TG(14:0/22:2(13Z,16Z)/20:4(8Z,11Z,14Z,17Z)) (SMP0016703, PW017578)